One subsystem of Path2Models BMID000000142834, a genome-scale metabolic model of Sulfolobus solfataricus (strain 98/2): 54 reactions and 59 genes.
The model assigns no subsystems; reactions are grouped by the KEGG pathway of their KEGG reaction, so a group may be only a fragment of its pathway. Arrows are two-way because the pipeline did not curate directions.

1. ATP:pyruvate 2-O-phosphotransferase, EC 2.7.1.40
   pyruvate + ATP <-> H(+) + ADP + phosphoenolpyruvate  (intracellular)
   Genes: Ssol_1961 or Ssol_1207 or Ssol_1867

2. GTP:pyruvate 2-O-phosphotransferase, EC 2.7.1.40
   H(+) + pyruvate + GTP <-> H(+) + GDP(2-) + phosphoenolpyruvate  (intracellular)
   Genes: Ssol_1961 or Ssol_1207

3. 2'-Deoxyguanosine 5'-diphosphate:oxidized-thioredoxin 2'-oxidoreductase, EC 1.17.4.1
   thioredoxin + GDP(2-) <-> thioredoxin disulfide + H2O + dGDP  (intracellular)
   Genes: Ssol_0308 or Ssol_1909

4. ATP:dGDP phosphotransferase, EC 2.7.4.6
   H(+) + ATP + dGDP <-> dGTP(3-) + ADP  (intracellular)
   Genes: Ssol_1207 or Ssol_1961

5. Deoxyguanosine 5'-triphosphate:DNA deoxynucleotidyltransferase (DNA-directed), EC 2.7.7.7
   diphosphate(3-) + DNA <-> dGTP(3-) + DNA  (intracellular)
   Genes: Ssol_1060 or Ssol_1620 or Ssol_1625 or Ssol_2300

6. 2'-Deoxyguanosine 5'-triphosphate diphosphohydrolase, EC 3.5.4.25, 3.6.1.-, 3.6.1.19, 3.6.1.23, 3.6.1.55, 3.6.1.56
   H2O + dGTP(3-) <-> H(+) + diphosphate(3-) + dGMP(2-)  (intracellular)
   Genes: Ssol_1406

7. 5-phosphoribosylamine:diphosphate phospho-alpha-D-ribosyltransferase (glutamate-amidating), EC 2.4.2.14
   H2O + L-glutamine zwitterion + 5-phosphoribosyl diphosphate <-> diphosphate(3-) + 5-phosphonato-D-ribosylaminium(1-) + L-glutamate  (intracellular)
   Genes: Ssol_1694 or Ssol_1695

8. Xanthosine-5'-phosphate:L-glutamine amido-ligase (AMP-forming), EC 6.3.4.1, 6.3.5.2
   H2O + 5'-xanthylate(2-) + ATP + L-glutamine zwitterion <-> 2 H(+) + diphosphate(3-) + GMP(3-) + AMP + L-glutamate  (intracellular)
   Genes: Ssol_0254 or Ssol_0966

9. 5'-Phosphoribosylformylglycinamide:L-glutamine amido-ligase (ADP-forming), EC 6.3.5.3
   H2O + ATP + L-glutamine zwitterion + N(2)-formyl-N(1)-(5-phospho-D-ribosyl)glycinamide(2-) <-> H(+) + 2-(Formamido)-N1-(5-prime-phosphoribosyl)acetamidine + ADP + L-glutamate + phosphate  (intracellular)
   Genes: Ssol_1692 or Ssol_1693

10. 2-(Formamido)-N1-(5-phosphoribosyl)acetamidine cyclo-ligase (ADP-forming), EC 6.3.3.1
   H(+) + ATP + 2-(Formamido)-N1-(5-prime-phosphoribosyl)acetamidine <-> H(+) + 5-amino-1-(5-phosphonato-D-ribosyl)imidazol-3-ium + ADP + phosphate  (intracellular)
   Genes: Ssol_1697

11. 5-amino-1-(5-phospho-D-ribosyl)imidazole:carbon-dioxide ligase (ADP-forming), EC 6.3.4.18
   2 H(+) + 5-carboxylatoamino-1-(5-O-phosphonato-D-ribosyl)imidazole(3-) + ADP + phosphate <-> ATP + 5-amino-1-(5-phosphonato-D-ribosyl)imidazol-3-ium + bicarbonate  (intracellular)
   Genes: Ssol_2040

12. Xanthosine-5'-phosphate:ammonia ligase (AMP-forming), EC 6.3.4.1, 6.3.5.2
   2 H(+) + diphosphate(3-) + GMP(3-) + AMP <-> NH4(+) + 5'-xanthylate(2-) + ATP  (intracellular)
   Genes: Ssol_0254 or Ssol_0966

13. XTP pyrophosphohydrolase, EC 3.6.1.-, 3.6.1.19
   H(+) + diphosphate(3-) + 5'-xanthylate(2-) <-> XTP(3-) + H2O  (intracellular)
   Genes: Ssol_1406

14. GTP diphosphohydrolase (diphosphate-forming), EC 3.5.4.25, 3.6.1.19, 3.6.1.55, 3.6.1.8, 3.6.1.9
   H2O + GTP <-> H(+) + diphosphate(3-) + GMP(3-)  (intracellular)
   Genes: Ssol_1406

15. ATP diphosphate-lyase (cyclizing; 3',5'-cyclic-AMP-forming), EC 4.6.1.1
   ATP <-> diphosphate(3-) + 3',5'-cyclic AMP(1-)  (intracellular)
   Genes: Ssol_1229

16. ATP:polynucleotide adenylyltransferase, EC 2.7.7.19, 2.7.7.48, 2.7.7.6
   ATP + A 3'-phosphopolynucleotide <-> diphosphate(3-) + A 3'-phosphopolynucleotide  (intracellular)
   Genes: Ssol_1048 or Ssol_1052 or Ssol_1202 or Ssol_1203 or Ssol_1204 or Ssol_1205 or Ssol_1253 or Ssol_1268 or Ssol_1391 or Ssol_1392 or Ssol_1422 or Ssol_1807 or Ssol_1888 or Ssol_1266 or Ssol_1267 or Ssol_1669 or Ssol_2711

17. GTP:RNA guanylyltransferase (DNA-directed), EC 2.7.7.48, 2.7.7.6
   A 3'-phosphopolynucleotide + GTP <-> diphosphate(3-) + A 3'-phosphopolynucleotide  (intracellular)
   Genes: Ssol_1048 or Ssol_1052 or Ssol_1202 or Ssol_1203 or Ssol_1204 or Ssol_1205 or Ssol_1253 or Ssol_1268 or Ssol_1391 or Ssol_1392 or Ssol_1422 or Ssol_1807 or Ssol_1888 or Ssol_1266 or Ssol_1267 or Ssol_1669 or Ssol_2711

18. Deoxyadenosine 5'-triphosphate:DNA deoxynucleotidyltransferase (DNA-directed), EC 2.7.7.7
   diphosphate(3-) + DNA <-> dATP + DNA  (intracellular)
   Genes: Ssol_1060 or Ssol_1620 or Ssol_1625 or Ssol_2300

19. ATP:dADP phosphotransferase, EC 2.7.4.6
   ATP + dADP <-> dATP + ADP  (intracellular)
   Genes: Ssol_1207 or Ssol_1961

20. dATP:pyruvate 2-O-phosphotransferase, EC 2.7.1.40
   pyruvate + dATP <-> H(+) + dADP + phosphoenolpyruvate  (intracellular)
   Genes: Ssol_1961 or Ssol_1207

21. 2'-Deoxyadenosine 5'-diphosphate:oxidized-thioredoxin 2'-oxidoreductase, EC 1.17.4.1
   thioredoxin + ADP <-> thioredoxin disulfide + H2O + dADP  (intracellular)
   Genes: Ssol_0308 or Ssol_1909

22. ATP:dAMP phosphotransferase, EC 2.7.4.11, 2.7.4.3
   dADP + ADP <-> ATP + dAMP  (intracellular)
   Genes: Ssol_1754

23. dGTP:pyruvate 2-O-phosphotransferase, EC 2.7.1.40
   pyruvate + dGTP(3-) <-> H(+) + dGDP + phosphoenolpyruvate  (intracellular)
   Genes: Ssol_1961 or Ssol_1207

24. ATP:sulfate adenylyltransferase, EC 2.7.7.4
   H(+) + ATP + sulfate <-> diphosphate(3-) + adenosine 5'-phosphosulfate  (intracellular)
   Genes: Ssol_0707

25. Inosine 5'-triphosphate pyrophosphohydrolase, EC 3.6.1.-, 3.6.1.19, 3.6.1.8
   H2O + ITP(3-) <-> H(+) + diphosphate(3-) + IMP(2-)  (intracellular)
   Genes: Ssol_1406

26. IMP:L-aspartate ligase (GDP-forming), EC 6.3.4.4
   H(+) + IMP(2-) + L-aspartate(1-) + GTP <-> 2 H(+) + GDP(2-) + N(6)-(1,2-dicarboxylatoethyl)-AMP(4-) + phosphate  (intracellular)
   Genes: Ssol_1220

27. N6-(1,2-dicarboxyethyl)AMP AMP-lyase (fumarate-forming), EC 4.3.2.2
   AMP + fumarate(2-) <-> N(6)-(1,2-dicarboxylatoethyl)-AMP(4-)  (intracellular)
   Genes: Ssol_1217

28. ATP:GDP phosphotransferase, EC 2.7.4.6, 2.7.4.8
   H(+) + GTP + ADP <-> ATP + GDP(2-)  (intracellular)
   Genes: Ssol_1207 or Ssol_1961

29. 2'-Deoxyinosine-5'-triphosphate pyrophosphohydrolase, EC 3.6.1.-, 3.6.1.19
   dITP + H2O <-> H(+) + diphosphate(3-) + dIMP  (intracellular)
   Genes: Ssol_1406

30. GTP diphosphate-lyase (cyclizing; 3',5'-cyclic-GMP-forming), EC 4.6.1.1, 4.6.1.2
   diphosphate(3-) + 3',5'-cyclic GMP(1-) <-> GTP  (intracellular)
   Genes: Ssol_1229

31. 5-Phospho-D-ribosylamine:glycine ligase (ADP-forming), EC 6.3.4.13
   H(+) + N(1)-(5-phospho-D-ribosyl)glycinamide(1-) + ADP + phosphate <-> glycine + ATP + 5-phosphonato-D-ribosylaminium(1-)  (intracellular)
   Genes: Ssol_1696

32. ATP:D-ribose-5-phosphate diphosphotransferase, EC 2.7.6.1
   H(+) + AMP + 5-phosphoribosyl diphosphate <-> ATP + D-ribose 5-phosphate  (intracellular)
   Genes: Ssol_2016

33. D-Ribose 1,5-phosphomutase, EC 5.4.2.2, 5.4.2.7
   alpha-D-ribose 1-phosphate(2-) <-> D-ribose 5-phosphate  (intracellular)
   Genes: Ssol_1188

34. ADP-ribose ribophosphohydrolase, EC 3.6.1.-, 3.6.1.13, 3.6.1.21, 3.6.1.53
   H2O + ADP-D-ribose <-> 2 H(+) + AMP + D-ribose 5-phosphate  (intracellular)
   Genes: Ssol_2896

35. 1-(5'-Phosphoribosyl)-5-amino-4-(N-succinocarboxamide)-imidazole AMP-lyase, EC 4.3.2.2
   (2S)-2-[5-amino-1-(5-O-phosphonato-beta-D-ribosyl)imidazole-4-carboxamido]succinate <-> 5-amino-1-(5-phospho-D-ribosyl)imidazole-4-carboxamide(2-) + fumarate(2-)  (intracellular)
   Genes: Ssol_1217

36. 5-formaminoimidazole-4-carboxamide-1-beta-D-ribofuranosyl 5'-monophosphate synthetase, EC 6.3.4.-
   ATP + 5-amino-1-(5-phospho-D-ribosyl)imidazole-4-carboxamide(2-) + formate <-> 5-formamido-1-(5-phospho-D-ribosyl)imidazole-4-carboxamide(2-) + ADP + phosphate  (intracellular)
   Genes: Ssol_1218 or Ssol_1219

37. 10-Formyltetrahydrofolate:5'-phosphoribosyl-5-amino-4-imidazolecarboxamide formyltransferase, EC 2.1.2.3
   10-formyltetrahydrofolate(2-) + 5-amino-1-(5-phospho-D-ribosyl)imidazole-4-carboxamide(2-) <-> 5-formamido-1-(5-phospho-D-ribosyl)imidazole-4-carboxamide(2-) + (6S)-5,6,7,8-tetrahydrofolate  (intracellular)
   Genes: Ssol_1218 or Ssol_1219 or Ssol_1011

38. 10-Formyltetrahydrofolate:5'-phosphoribosylglycinamide formyltransferase, EC 2.1.2.2
   H(+) + N(2)-formyl-N(1)-(5-phospho-D-ribosyl)glycinamide(2-) + (6S)-5,6,7,8-tetrahydrofolate <-> 10-formyltetrahydrofolate(2-) + N(1)-(5-phospho-D-ribosyl)glycinamide(1-)  (intracellular)
   Genes: Ssol_1011

39. 1-(5-Phosphoribosyl)-5-amino-4-carboxyimidazole:L-aspartate ligase (ADP-forming), EC 6.3.2.6
   H(+) + (2S)-2-[5-amino-1-(5-O-phosphonato-beta-D-ribosyl)imidazole-4-carboxamido]succinate + ADP + phosphate <-> ATP + L-aspartate(1-) + 5-amino-1-(5-phosphonato-D-ribosyl)imidazole-4-carboxylate  (intracellular)
   Genes: Ssol_1690

40. 5-carboxyamino-1-(5-phospho-D-ribosyl)imidazole carboxymutase, EC 5.4.99.18
   5-amino-1-(5-phosphonato-D-ribosyl)imidazole-4-carboxylate <-> 5-carboxylatoamino-1-(5-O-phosphonato-D-ribosyl)imidazole(3-)  (intracellular)
   Genes: Ssol_2039

41. ATP:ADP phosphatransferase, EC 2.4.2.12, 2.7.4.6, 3.6.4.10
   ATP + ADP <-> ATP + ADP  (intracellular)
   Genes: Ssol_1207 or Ssol_1961

42. ATP:AMP phosphotransferase, EC 2.7.4.3
   AMP + ATP <-> 2 ADP  (intracellular)
   Genes: Ssol_1754

43. Deoxyinosine:orthophosphate ribosyltransferase, EC 2.4.2.1, 2.4.2.4
   hypoxanthine + 2-deoxy-alpha-D-ribose 1-phosphate(2-) <-> phosphate + 2'-deoxyinosine  (intracellular)
   Genes: Ssol_2357

44. ATP:IDP phosphotransferase, EC 2.7.4.6
   H(+) + ATP + IDP <-> ITP(3-) + ADP  (intracellular)
   Genes: Ssol_1207

45. Adenosine:phosphate alpha-D-ribosyltransferase, EC 2.4.2.1, 2.4.2.28
   adenosine + phosphate <-> adenine + alpha-D-ribose 1-phosphate(2-)  (intracellular)
   Genes: Ssol_2357

46. Deoxyadenosine:orthophosphate ribosyltransferase, EC 2.4.2.1, 2.4.2.4
   adenine + 2-deoxy-alpha-D-ribose 1-phosphate(2-) <-> 2'-deoxyadenosine + phosphate  (intracellular)
   Genes: Ssol_2357

47. Adenosine ribohydrolase, EC 3.2.2.1, 3.2.2.7, 3.2.2.8
   H2O + adenosine <-> adenine + beta-D-ribose  (intracellular)
   Genes: Ssol_2357

48. Xanthosine:orthophosphate ribosyltransferase, EC 2.4.2.-, 2.4.2.1
   9H-xanthine + alpha-D-ribose 1-phosphate(2-) <-> xanthosine + phosphate  (intracellular)
   Genes: Ssol_2357

49. inosine:phosphate alpha-D-ribosyltransferase, EC 2.4.2.1, 2.4.2.15, 2.4.2.44
   hypoxanthine + alpha-D-ribose 1-phosphate(2-) <-> inosine + phosphate  (intracellular)
   Genes: Ssol_2357

50. guanosine:phosphate alpha-D-ribosyltransferase, EC 2.4.2.1, 2.4.2.15
   guanine + alpha-D-ribose 1-phosphate(2-) <-> guanosine + phosphate  (intracellular)
   Genes: Ssol_2357

51. Deoxyguanosine:orthophosphate ribosyltransferase, EC 2.4.2.1, 2.4.2.4
   guanine + 2-deoxy-alpha-D-ribose 1-phosphate(2-) <-> 2'-deoxyguanosine + phosphate  (intracellular)
   Genes: Ssol_2357

52. guanosine 3'-diphosphate 5'-triphosphate 5'-phosphohydrolase, EC 3.6.1.11, 3.6.1.40
   2 H(+) + guanosine 3',5'-bis(diphosphate) + phosphate <-> H(+) + guanosine 3'-diphosphate 5'-triphosphate + H2O  (intracellular)
   Genes: Ssol_2163

53. ATP:dIDP phosphotransferase, EC 2.7.4.6
   dIDP + ATP <-> dITP + ADP  (intracellular)
   Genes: Ssol_1207

54. ATP phosphohydrolase, EC 3.6.3.6
   H2O + ATP <-> H(+) + ADP + phosphate  (intracellular)
   Genes: Ssol_2900 or Ssol_1627 or Ssol_1628 or Ssol_1629 or Ssol_1630 or Ssol_1631 or Ssol_1632 or Ssol_1634

Subsystem: Purine metabolism